Carbon fixation in photosynthetic organisms in Mycobacterium smegmatis JS623
Subsystem of Path2Models BMID000000142619, a genome-scale metabolic model of Mycobacterium smegmatis JS623. It holds 18 reactions and 18 genes.
The model assigns no subsystems; reactions are grouped by the KEGG pathway of their KEGG reaction, so a group may be only a fragment of its pathway. Arrows are two-way because the pipeline did not curate directions.

1. D-fructose-1,6-bisphosphate D-glyceraldehyde-3-phosphate-lyase (glycerone-phosphate-forming), EC 4.1.2.13
   D-fructofuranose 1,6-bisphosphate(4-) <=> D-glyceraldehyde 3-phosphate + glycerone phosphate  (intracellular)
   Genes: Mycsm_00393 or Mycsm_03056
   KEGG R01068, R01070

2. D-glyceraldehyde-3-phosphate:NAD+ oxidoreductase (phosphorylating), EC 1.2.1.12, 1.2.1.13, 1.2.1.59
   H(+) + NADH(2-) + 3-phosphonato-D-glyceroyl phosphate(4-) <=> D-glyceraldehyde 3-phosphate + NAD(+) + phosphate  (intracellular)
   Genes: Mycsm_02862
   KEGG R01061

3. D-glyceraldehyde-3-phosphate aldose-ketose-isomerase, EC 5.3.1.1
   glycerone phosphate <=> D-glyceraldehyde 3-phosphate  (intracellular)
   Genes: Mycsm_02864
   KEGG R01015

4. Sedoheptulose-7-phosphate:D-glyceraldehyde-3-phosphate glycolaldehyde transferase, EC 2.2.1.1
   sedoheptulose 7-phosphate(2-) + D-glyceraldehyde 3-phosphate <=> D-xylulose 5-phosphate(2-) + D-ribose 5-phosphate  (intracellular)
   Genes: Mycsm_02873
   KEGG R01641

5. D-ribose-5-phosphate aldose-ketose-isomerase, EC 5.3.1.20, 5.3.1.6
   D-ribulose 5-phosphate(2-) <=> D-ribose 5-phosphate  (intracellular)
   Genes: Mycsm_04271
   KEGG R01056

6. D-Ribulose-5-phosphate 3-epimerase, EC 5.1.3.1
   D-xylulose 5-phosphate(2-) <=> D-ribulose 5-phosphate(2-)  (intracellular)
   Genes: Mycsm_02840
   KEGG R01529

7. D-Fructose 6-phosphate:D-glyceraldehyde-3-phosphate glycolaldehyde transferase, EC 2.2.1.1
   D-xylulose 5-phosphate(2-) + D-erythrose 4-phosphate(2-) <=> D-glyceraldehyde 3-phosphate + beta-D-fructofuranose 6-phosphate(2-)  (intracellular)
   Genes: Mycsm_02873
   KEGG R01067, R01830

8. D-glyceraldehyde-3-phosphate:NADP+ oxidoreductase (phosphorylating), EC 1.2.1.13, 1.2.1.59
   H(+) + 3-phosphonato-D-glyceroyl phosphate(4-) + NADPH <=> NADP(+) + D-glyceraldehyde 3-phosphate + phosphate  (intracellular)
   Genes: Mycsm_02862
   KEGG R01063

9. (S)-malate:NADP+ oxidoreductase, EC 1.1.1.299, 1.1.1.82
   H(+) + oxaloacetate + NADPH <=> NADP(+) + (S)-malate  (intracellular)
   Genes: Mycsm_04842
   KEGG R00343

10. (S)-malate:NAD+ oxidoreductase, EC 1.1.1.299, 1.1.1.37, 1.1.1.38
   H(+) + NADH(2-) + oxaloacetate <=> NAD(+) + (S)-malate  (intracellular)
   Genes: Mycsm_04842
   KEGG R00342

11. (S)-malate:NAD+ oxidoreductase (decarboxylating), EC 1.1.1.38, 1.1.1.39, 1.1.1.40, 4.1.1.3
   NAD(+) + (S)-malate <=> NADH(2-) + CO(2) + pyruvate  (intracellular)
   Genes: Mycsm_02635 or Mycsm_04364 or Mycsm_04841
   KEGG R00214

12. phosphate:oxaloacetate carboxy-lyase (adding phosphate;phosphoenolpyruvate-forming), EC 4.1.1.31
   H(+) + oxaloacetate + phosphate <=> CO(2) + H2O + phosphoenolpyruvate  (intracellular)
   Genes: Mycsm_02866 or Mycsm_00143
   KEGG R00345

13. ATP:oxaloacetate carboxy-lyase (transphosphorylating;phosphoenolpyruvate-forming), EC 4.1.1.49
   CO(2) + ADP + phosphoenolpyruvate <=> ATP + oxaloacetate  (intracellular)
   Genes: Mycsm_00143 or Mycsm_02866
   KEGG R00341

14. L-Aspartate:2-oxoglutarate aminotransferase, EC 2.6.1.1
   oxaloacetate + L-glutamate <=> 2-oxoglutarate + L-aspartate(1-)  (intracellular)
   Genes: Mycsm_00353
   KEGG R00355

15. L-Alanine:2-oxoglutarate aminotransferase, EC 2.6.1.2
   pyruvate + L-glutamate <=> 2-oxoglutarate + L-alanine zwitterion  (intracellular)
   Genes: Mycsm_00353 or Mycsm_02500
   KEGG R00258

16. D-Fructose-1,6-bisphosphate 1-phosphohydrolase, EC 3.1.3.11
   H2O + D-fructofuranose 1,6-bisphosphate(4-) <=> beta-D-fructofuranose 6-phosphate(2-) + phosphate  (intracellular)
   Genes: Mycsm_05057 or Mycsm_02231
   KEGG R00762, R04780

17. Sedoheptulose 1,7-bisphosphate D-glyceraldehyde-3-phosphate-lyase, EC 4.1.2.-, 4.1.2.13
   D-erythrose 4-phosphate(2-) + glycerone phosphate <=> sedoheptulose 1,7-bisphosphate(4-)  (intracellular)
   Genes: Mycsm_00393 or Mycsm_03056
   KEGG R01829

18. ATP:3-phospho-D-glycerate 1-phosphotransferase, EC 2.7.2.3
   3-phosphonato-D-glyceroyl phosphate(4-) + ADP <=> 3-phospho-D-glycerate + ATP  (intracellular)
   Genes: Mycsm_02863
   KEGG R01512